metaCycRxns (SysBioChalmers/RAVEN): sterigmatocystin biosynthesis
Organism: an organism or community that the file does not name
3 reactions.

reaction | equation | compartment | EC | gene rule | PMID
RXN-9495 | (3aS,12aR)-4,6-dihydroxy-5,10-dioxo-2,3,3a,5,10,12a-hexahydroanthra[2,3-b]furo[3,2-d]furan-8-olate + NADP => (3aS,12aR)-4,6-dihydroxy-5,10-dioxo-3a,5,10,12a-tetrahydroanthra[2,3-b]furo[3,2-d]furan-8-olate + NADPH + H+ | several | - | - | -
RXN-9496 | (3aS,12aR)-4,6-dihydroxy-5,10-dioxo-3a,5,10,12a-tetrahydroanthra[2,3-b]furo[3,2-d]furan-8-olate => 6-Demethylsterigmatocystin | several | - | - | -
2.1.1.109-RXN: S-Adenosyl-L-methionine:6-demethylsterigmatocystin | 6-Demethylsterigmatocystin + S-Adenosyl-L-methionine => S-Adenosyl-homocysteine + H+ + Sterigmatocystin | several | 2.1.1.109 | - | -